Nicotinate and nicotinamide metabolism in Sulfolobus acidocaldarius Ron12/I
Subsystem of Path2Models BMID000000142769, a genome-scale metabolic model of Sulfolobus acidocaldarius Ron12/I. It holds 12 reactions and 8 genes.
The model assigns no subsystems; reactions are grouped by the KEGG pathway of their KEGG reaction, so a group may be only a fragment of its pathway. Arrows are two-way because the pipeline did not curate directions.

1. L-aspartate:oxygen oxidoreductase (MNXR55085_i), EC 1.4.3.16
   H(+) + hydrogen peroxide + Iminoaspartate <=> dioxygen + L-aspartate(1-)  (intracellular)
   Genes: SACRON12I_RS02620 [SacRon12I_02675]
   KEGG R00481

2. L-aspartate:NADP+ oxidoreductase (deaminating) (MNXR60407_i), EC 1.4.1.21
   H(+) + H(+) + Iminoaspartate + NADPH <=> L-aspartate(1-) + NADP(+)  (intracellular)
   Genes: SACRON12I_RS02620 [SacRon12I_02675]
   KEGG R07407

3. L-aspartate:NAD+ oxidoreductase (deaminating) (MNXR55081_i), EC 1.4.1.21
   H(+) + H(+) + NADH(2-) + Iminoaspartate <=> L-aspartate(1-) + NAD(+)  (intracellular)
   Genes: SACRON12I_RS02620 [SacRon12I_02675]
   KEGG R07410

4. deamido-NAD+:ammonia ligase (AMP-forming) (MNXR3769_i), EC 6.3.1.5, 6.3.5.1
   H(+) + diphosphate(3-) + AMP + NAD(+) <=> NH4(+) + ATP + deamido-NAD(2-)  (intracellular)
   Genes: SACRON12I_RS00040 [SacRon12I_00045]
   KEGG R00189

5. ATP:nicotinamide-nucleotide adenylyltransferase (MNXR3836_i), EC 2.7.7.1, 2.7.7.18
   H(+) + nicotinate beta-D-ribonucleotide + ATP <=> diphosphate(3-) + deamido-NAD(2-)  (intracellular)
   Genes: SACRON12I_RS01465 [SacRon12I_01470] or SACRON12I_RS03430 [SacRon12I_03465]
   KEGG R03005

6. Deamido-NAD+:L-glutamine amido-ligase (AMP-forming) (MNXR33034_i), EC 6.3.1.5, 6.3.5.1
   H2O + ATP + deamido-NAD(2-) + L-glutamine zwitterion <=> H(+) + diphosphate(3-) + AMP + NAD(+) + L-glutamate  (intracellular)
   Genes: SACRON12I_RS00040 [SacRon12I_00045]
   KEGG R00257

7. ATP:nicotinamide-nucleotide adenylyltransferase (MNXR3827_i), EC 2.7.7.1, 2.7.7.18
   H(+) + ATP + beta-nicotinamide D-ribonucleotide <=> diphosphate(3-) + NAD(+)  (intracellular)
   Genes: SACRON12I_RS01465 [SacRon12I_01470] or SACRON12I_RS03430 [SacRon12I_03465]
   KEGG R00137

8. ATP:NAD+ 2'-phosphotransferase (MNXR3759_i), EC 2.7.1.23
   H(+) + NADP(+) + ADP <=> ATP + NAD(+)  (intracellular)
   Genes: SACRON12I_RS00125 [SacRon12I_00130]
   KEGG R00104

9. NADPH:NAD+ oxidoreductase (MNXR3771_i), EC 1.6.1.1, 1.6.1.2
   NADPH + NAD(+) <=> NADH(2-) + NADP(+)  (intracellular)
   Genes: SACRON12I_RS00125 [SacRon12I_00130]
   KEGG R00112

10. Nicotinate-nucleotide:pyrophosphate phosphoribosyltransferase (carboxylating) (MNXR55770_i), EC 2.4.2.19
   2 H(+) + 5-phosphoribosyl diphosphate + quinolinate(2-) <=> diphosphate(3-) + CO(2) + nicotinate beta-D-ribonucleotide  (intracellular)
   Genes: nadC [SacRon12I_02665]
   KEGG R03348

11. Nicotinate D-ribonucleotide:diphosphate phosphoribosyltransferase (MNXR55749_i), EC 2.4.2.11
   H(+) + nicotinate + 5-phosphoribosyl diphosphate <=> diphosphate(3-) + nicotinate beta-D-ribonucleotide  (intracellular)
   Genes: SACRON12I_RS07020 [SacRon12I_07130]
   KEGG R01724

12. glycerone phosphate:iminosuccinate alkyltransferase (cyclizing) (MNXR55871_i), EC 2.5.1.72
   Iminoaspartate + glycerone phosphate <=> 2 H2O + quinolinate(2-) + phosphate  (intracellular)
   Genes: nadA [SacRon12I_00110]
   KEGG R04292